Organism: Saccharomyces cerevisiae S288C
Source: YMDB

Reactions of these enzymes among the pathway's metabolites
1. PA(15:0/15:0) + Hydrogen Ion + Cytidine triphosphate => Pyrophosphate + CDP-DG(15:0/15:0); enzyme: Phosphatidate cytidylyltransferase (CDS1), Phosphatidate cytidylyltransferase, mitochondrial (TAM41)
2. CDP-DG(15:0/15:0) + Glycerol 3-phosphate => PGP(15:0/15:0) + Hydrogen Ion + Cytidine monophosphate; enzyme: CDP-diacylglycerol--glycerol-3-phosphate 3-phosphatidyltransferase (PGS1)
3. PGP(15:0/15:0) + Water => Phosphate + PG(15:0/15:0); enzyme: Phosphatidylglycerophosphatase GEP4, mitochondrial (GEP4)
4. PG(15:0/15:0) + CDP-DG(16:0/16:0) => Cytidine monophosphate + Hydrogen Ion + CL(15:0/15:0/18:1(9Z)/22:1(11Z)); enzyme: Cardiolipin synthase (CRD1)
5. CL(15:0/15:0/18:1(9Z)/22:1(11Z)) => 1-MLCL(0:0/16:0/16:0/16:0); enzyme: Cld1p (N1P9W4)
6. 2-MLCL(16:0/16:0/16:0/0:0) => CL(15:0/15:0/18:1(9Z)/22:1(11Z)); enzyme: Taz1p (N1NWI7)

Proteins
Probable 1-acyl-sn-glycerol-3-phosphate acyltransferase (SLC1, YDL052C, P33333); Glycerol-3-phosphate O-acyltransferase 1 (GPT1, YBL011W, P32784); Glycerol-3-phosphate O-acyltransferase 2 (GPT2, YKR067W, P36148); Lysophospholipid acyltransferase (ALE1, YOR175C, Q08548); CDP-diacylglycerol--glycerol-3-phosphate 3-phosphatidyltransferase (PGS1, YCL004W, P25578); Phosphatidate cytidylyltransferase (CDS1, YBR029C, P38221); Cardiolipin synthase (CRD1, YDL142C, Q07560); Lipase 5 (TGL5, YOR081C, Q12043); Lipase 4 (TGL4, YKR089C, P36165); Phosphatidylglycerophosphatase GEP4, mitochondrial (GEP4, YHR100C, P38812); Taz1p (N1NWI7); Cld1p (N1P9W4); Mitochondrial distribution and morphology protein 35 (MDM35, YKL053C-A, O60200); Mitochondrial distribution and morphology protein 10 (MDM10, YAL010C, P18409); Maintenance of mitochondrial morphology protein 1 (MMM1, YLL006W, P41800); Mitochondrial distribution and morphology protein 34 (MDM34, YGL219C, P53083); Phosphatidate cytidylyltransferase, mitochondrial (TAM41, YGR046W, P53230); Protein UPS1, mitochondrial (UPS1, YLR193C, Q05776); Lysophosphatidic acid:oleoyl-CoA acyltransferase 1 (LOA1, YPR139C, Q06508); Mitochondrial distribution and morphology protein 12 (MDM12, YOL009C, Q92328)

Metabolites
Coenzyme A; Glycerol 3-phosphate; Pyrophosphate; LPA(16:0/0:0); Cytidine triphosphate; Palmityl-CoA; Dihydroxyacetone phosphate; Cytidine monophosphate; NADPH; NADP; hexadec-2-enoyl-CoA; palmitoyl-CoA; hydron; water; phosphate; PA(16:0/16:1(9Z)); CL(15:0/15:0/18:1(9Z)/22:1(11Z)); 1-MLCL(0:0/16:0/16:0/16:0); 2-MLCL(16:0/16:0/16:0/0:0); CDP-DG(15:0/15:0); CDP-DG(16:0/16:0); PA(15:0/15:0); PGP(15:0/15:0); PG(15:0/15:0); Glycerone phosphate

Pathway: Cardiolipin Biosynthesis CL(15:0/15:0/18:1(9Z)/22:1(11Z)) (PW011473)